Pathway: Glycolysis / Gluconeogenesis - Roseburia sp. 831b
KEGG pathway rose00010
Organism: Roseburia sp. 831b (Prokaryotes > Bacteria > Clostridia > Roseburia)
Projected from a reference pathway through KEGG orthologs, so not all of it need apply to this organism.
Only part of this genome's gene assignments is listed here.
Class: Metabolism > Carbohydrate metabolism

Reactions:
  Pyruvate <=> Phosphoenolpyruvate. ATP + Pyruvate + Orthophosphate <=> AMP + Phosphoenolpyruvate + Diphosphate (R00206, EC 2.7.9.1). Catalysed by pyruvate, orthophosphate dikinase: ppdK (BIV16_04035).
